# Metabolic pathways - Bos javanicus (banteng) (part 8 of 9)
KEGG pathway bjv01100
Organism: Bos javanicus (banteng) (Eukaryotes > Animals > Mammals > Artiodactyla)
Derived from the reference map by orthology, which does not show that the pathway is active here.
Only part of this genome's gene assignments is listed here.

[Further reactions]
- D-Glucose 6-phosphate <=> D-Glucose. D-Glucose 6-phosphate + H2O <=> D-Glucose + Orthophosphate (R00303, EC 3.1.3.9). Catalysed by glucose-6-phosphatase: G6PC1, G6PC3, G6PC2.
- D-Glucose 6-phosphate <=> 1D-myo-Inositol 3-phosphate (R07324, EC 5.5.1.4). Catalysed by myo-inositol-1-phosphate synthase: ISYNA1 (133250377).
- D-Ornithine <=> 5-Amino-2-oxopentanoic acid. D-Ornithine + H2O + Oxygen <=> 5-Amino-2-oxopentanoic acid + Ammonia + Hydrogen peroxide (R02457, EC 1.4.3.3). Catalysed by D-amino-acid oxidase: DAO.
- Lactosylceramide <=> Glucosylceramide. Lactosylceramide + H2O <=> Glucosylceramide + D-Galactose (R03355, EC 3.2.1.23). Catalysed by beta-galactosidase: GLB1.
- Lactosylceramide <=> GA2. UDP-N-acetyl-D-galactosamine + Lactosylceramide <=> UDP + GA2 (R05938, EC 2.4.1.92). Catalysed by (N-Acetylneuraminyl)-galactosylglucosylceramide N-acetylgalactosaminyltransferase: B4GALNT1.
- GA2 <=> Asialo-GM1. UDP-D-galactose + GA2 <=> UDP + Asialo-GM1 (R05956, EC 2.4.1.62). Catalysed by ganglioside galactosyltransferase: B3GALT4.
- Asialo-GM1 <=> GM1b. CMP-N-acetylneuraminate + Asialo-GM1 <=> CMP + GM1b (R05957, EC 2.4.3.2). Catalysed by beta-galactoside alpha-2,3-sialyltransferase (sialyltransferase 4B): ST3GAL2.
- GM1b <=> GD1c. CMP-N-acetylneuraminate + GM1b <=> CMP + GD1c (R05958). Catalysed by alpha-N-acetyl-neuraminate alpha-2,8-sialyltransferase (sialyltransferase 8E): ST8SIA5.
- Lactosylceramide sulfate <=> Gangliotriaosylceramide-II3 sulfate. UDP-N-acetyl-D-galactosamine + Lactosylceramide sulfate <=> UDP + Gangliotriaosylceramide-II3 sulfate (R12962, EC 2.4.1.92). Catalysed by (N-Acetylneuraminyl)-galactosylglucosylceramide N-acetylgalactosaminyltransferase: B4GALNT1.
- Lactosylceramide <=> Lactosylceramide sulfate. Lactosylceramide sulfate + H2O <=> Lactosylceramide + Sulfate (R12961, EC 3.1.6.8). Catalysed by arylsulfatase A: ARSA.
- Glutathione <=> Cys-Gly. Glutathione + H2O <=> Cys-Gly + L-Glutamate (R00494, EC 3.4.19.13). Catalysed by gamma-glutamyltranspeptidase / glutathione hydrolase: GGT6 (133231965), GGT7 (133259637); gamma-glutamyltranspeptidase / glutathione hydrolase / leukotriene-C4 hydrolase: GGT5 (133229160), 133229161.
- Cys-Gly <=> Glycine + L-Cysteine. Cys-Gly + H2O <=> L-Cysteine + Glycine (R00899, EC 3.4.11.2). Catalysed by aminopeptidase N: ANPEP (133234193).
- Glutathione <=> (5-L-Glutamyl)-L-amino acid. Glutathione + L-Amino acid <=> Cys-Gly + (5-L-Glutamyl)-L-amino acid (R01262, EC 2.3.2.2). Catalysed by gamma-glutamyltranspeptidase / glutathione hydrolase: GGT6, GGT7; gamma-glutamyltranspeptidase / glutathione hydrolase / leukotriene-C4 hydrolase: GGT5, 133229161.
- (5-L-Glutamyl)-L-amino acid <=> 5-Oxoproline. (5-L-Glutamyl)-L-amino acid <=> 5-Oxoproline + L-Amino acid (R03749, EC 4.3.2.9). Catalysed by gamma-glutamylcyclotransferase: GGCT.
- Glutathione <=> R-S-Glutathione. RX + Glutathione <=> Halide + R-S-Glutathione (R03522, EC 2.5.1.18). Catalysed by prostaglandin-H2 D-isomerase / glutathione transferase: HPGDS (133249355); glutathione S-transferase kappa 1: GSTK1 (133246578); glutathione S-transferase P: GSTP1 (133241544), 133241545; glutathione transferase: LANCL1 (133228364).
- R-S-Glutathione <=> R-S-Cysteinylglycine. R-S-Glutathione + H2O <=> R-S-Cysteinylglycine + L-Glutamate (R03916, EC 2.3.2.2). Catalysed by gamma-glutamyltranspeptidase / glutathione hydrolase: GGT6, GGT7; gamma-glutamyltranspeptidase / glutathione hydrolase / leukotriene-C4 hydrolase: GGT5, 133229161.
- R-S-Cysteinylglycine <=> S-Substituted L-cysteine. R-S-Cysteinylglycine + H2O <=> S-Substituted L-cysteine + Glycine (R04951, EC 3.4.11.2). Catalysed by aminopeptidase N: ANPEP.
- S-Substituted L-cysteine <=> S-Substituted N-acetyl-L-cysteine. Acetyl-CoA + S-Substituted L-cysteine <=> CoA + S-Substituted N-acetyl-L-cysteine (R04950, EC 2.3.1.80). Catalysed by N-acetyltransferase 8: NAT8 (133256820).
- Glutathione disulfide <=> Glutathione. 2 Glutathione + NADP+ <=> Glutathione disulfide + NADPH + H+ (R00115, EC 1.8.1.7). Catalysed by glutathione reductase (NADPH): GSR (133239964), 133245049.
- Glutathione <=> 5-Oxoproline + Cys-Gly. Glutathione <=> Cys-Gly + 5-Oxoproline (R11861, EC 4.3.2.7). Catalysed by glutathione-specific gamma-glutamylcyclotransferase: CHAC1 (133256079), CHAC2 (133257010).
- Glutathione disulfide <=> Glutathione. Hydrogen peroxide + 2 Glutathione <=> Glutathione disulfide + 2 H2O (R00274, EC 1.11.1.9). Catalysed by glutathione peroxidase: GPX8 (133233585), GPX1 (133235745), GPX6 (133236580), GPX5 (133236581), GPX7 (133244584), GPX3 (133251505), GPX2 (133254833).
- Glutathione disulfide <=> Glutathione. Insulin + 2 Glutathione <=> Reduced insulin + Glutathione disulfide (R02824, EC 1.8.4.2). Catalysed by protein-disulfide reductase (glutathione): TXNDC12 (133244596).
- Glutathione disulfide <=> Glutathione. Protein dithiol + Glutathione disulfide <=> Protein disulfide + 2 Glutathione (R03915, EC 1.8.4.2). Catalysed by protein-disulfide reductase (glutathione): TXNDC12.
- Glutathione disulfide <=> Glutathione. 2 Glutathione + ROOH <=> Glutathione disulfide + H2O + ROH (R12578, EC 1.11.1.27). Catalysed by peroxiredoxin 6: PRDX6, 133246339.
- Lc4Cer <=> 3'-isoLM1. CMP-N-acetylneuraminate + Lc4Cer <=> CMP + 3'-isoLM1 (R06153, EC 2.4.3.6). Catalysed by N-acetyllactosaminide alpha-2,3-sialyltransferase (sialyltransferase 6): ST3GAL3 (133244687).
- IV2Fuc-Lc4Cer <=> Type IB glycolipid. UDP-D-galactose + IV2Fuc-Lc4Cer <=> UDP + Type IB glycolipid (R06168, EC 2.4.1.37). Catalysed by histo-blood group ABO system transferase: ABO (133257739).
- Lc4Cer <=> (Gal)3 (Glc)1 (GlcNAc)1 (Cer)1. UDP-D-galactose + Lc4Cer <=> UDP + G00038 (R06169, EC 2.4.1.87). Catalysed by N-acetyllactosaminide 3-alpha-galactosyltransferase: GGTA1 (133257490).
- Paragloboside <=> nLc5Cer. UDP-N-acetyl-D-glucosamine + Paragloboside <=> UDP + nLc5Cer (R05975, EC 2.4.1.149). Catalysed by N-acetyllactosaminide beta-1,3-N-acetylglucosaminyltransferase: B3GNT2 (133257195).
- nLc5Cer <=> nLc6Cer. UDP-D-galactose + nLc5Cer <=> UDP + nLc6Cer (R06033, EC 2.4.1.-). Catalysed by beta-1,4-galactosyltransferase 1: B4GALT1; beta-1,4-galactosyltransferase 3: B4GALT3.
- Paragloboside <=> IV3Gala-nLc4-Cer. UDP-D-galactose + Paragloboside <=> UDP + IV3Gala-nLc4-Cer (R05978, EC 2.4.1.87). Catalysed by N-acetyllactosaminide 3-alpha-galactosyltransferase: GGTA1.
- IV2Fuc-nLc4Cer <=> Type II B antigen. UDP-D-galactose + IV2Fuc-nLc4Cer <=> UDP + Type II B antigen (R06029, EC 2.4.1.37). Catalysed by histo-blood group ABO system transferase: ABO.
- IV2Fuc-nLc4Cer <=> III3,IV2Fuc-nLc4Cer. GDP-L-fucose + IV2Fuc-nLc4Cer <=> GDP + III3,IV2Fuc-nLc4Cer (R06095, EC 2.4.1.152). Catalysed by 4-galactosyl-N-acetylglucosaminide 3-alpha-L-fucosyltransferase: FUT9 (133253937).
- Paragloboside <=> III3Fuc-nLc4Cer. GDP-L-fucose + Paragloboside <=> GDP + III3Fuc-nLc4Cer (R06025, EC 2.4.1.152). Catalysed by 4-galactosyl-N-acetylglucosaminide 3-alpha-L-fucosyltransferase: FUT9.
- Paragloboside <=> IV4Gala-nLc4-Cer. UDP-D-galactose + Paragloboside <=> UDP + IV4Gala-nLc4-Cer (R11375, EC 2.4.1.228). Catalysed by lactosylceramide 4-alpha-galactosyltransferase: A4GALT.
- Dolichyl diphosphate <=> Dolichyl phosphate. Dolichyl diphosphate + H2O <=> Dolichyl phosphate + Orthophosphate (R01004, EC 3.6.1.43). Catalysed by dolichyldiphosphatase: DOLPP1 (133257618).
- Pyridoxal <=> Pyridoxal phosphate. Pyridoxal phosphate + H2O <=> Pyridoxal + Orthophosphate (R00173, EC 3.1.3.74). Catalysed by pyridoxal phosphatase: PDXP; pyridoxal phosphate phosphatase PHOSPHO2: PHOSPHO2.
- P1,P3-Bis(5'-adenosyl) triphosphate <=> ADP. P1,P3-Bis(5'-adenosyl) triphosphate + H2O <=> ADP + AMP (R00187, EC 3.6.1.29). Catalysed by bis(5'-adenosyl)-triphosphatase: FHIT (133235267); ectonucleotide pyrophosphatase/phosphodiesterase family member 4: ENPP4 (133236350).
- L-Asparagine <=> L-Aspartate. L-Asparagine + H2O <=> L-Aspartate + Ammonia (R00485, EC 3.5.1.1). Catalysed by L-asparaginase / beta-aspartyl-peptidase: ASRGL1 (133241313).
- L-Asparagine <=> L-Aspartate. ATP + L-Aspartate + L-Glutamine + H2O <=> AMP + Diphosphate + L-Asparagine + L-Glutamate (R00578, EC 6.3.5.4). Catalysed by asparagine synthase (glutamine-hydrolysing): ASNS (133245863).
- ITP <=> IDP. ITP + H2O <=> IDP + Orthophosphate (R00719, EC 3.6.1.5). Catalysed by apyrase: ENTPD3, ENTPD1, ENTPD8.
- IDP <=> IMP. IDP + H2O <=> IMP + Orthophosphate (R00961, EC 3.6.1.5, 3.6.1.6, 3.6.1.64). Catalysed by apyrase: ENTPD3, ENTPD1, ENTPD8; ectonucleoside triphosphate diphosphohydrolase 5/6: ENTPD5, ENTPD6; soluble calcium-activated nucleotidase 1: CANT1; ectonucleoside triphosphate diphosphohydrolase 4: ENTPD4; U8 snoRNA-decapping enzyme: NUDT16 (133250359).
- ITP <=> IDP. ATP + IDP <=> ADP + ITP (R00722, EC 2.7.4.6). Catalysed by nucleoside-diphosphate kinase: NME7, NME2, NME1, NME6, NME4, NME3.
- Ethanol <=> Acetaldehyde. Ethanol + NADP+ <=> Acetaldehyde + NADPH + H+ (R00746, EC 1.1.1.2). Catalysed by alcohol dehydrogenase (NADP+): AKR1A1.
- Ethanol <=> Acetaldehyde. Ethanol + NAD+ <=> Acetaldehyde + NADH + H+ (R00754, EC 1.1.1.1). Catalysed by S-(hydroxymethyl)glutathione dehydrogenase / alcohol dehydrogenase: ADH5; alcohol dehydrogenase 6: 133249336; alcohol dehydrogenase 4: ADH4.
- P1,P4-Bis(5'-uridyl) tetraphosphate <=> UTP. P1,P4-Bis(5'-uridyl) tetraphosphate + H2O <=> UTP + UMP (R00969, EC 3.6.1.17). Catalysed by bis(5'-nucleosidyl)-tetraphosphatase: NUDT2.
- Dolichyl phosphate D-mannose <=> GDP-mannose + Dolichyl phosphate. GDP-mannose + Dolichyl phosphate <=> GDP + Dolichyl phosphate D-mannose (R01009, EC 2.4.1.83). Catalysed by dolichol phosphate-mannose biosynthesis regulatory protein: DPM2.
- D-Ribose <=> D-Ribose 5-phosphate. ATP + D-Ribose <=> ADP + D-Ribose 5-phosphate (R01051, EC 2.7.1.15). Catalysed by ribokinase: RBKS (133256449).
- ADP-ribose <=> D-Ribose 5-phosphate. ADP-ribose + H2O <=> AMP + D-Ribose 5-phosphate (R01054, EC 3.6.1.13, 3.6.1.53). Catalysed by manganese-dependent ADP-ribose/CDP-alcohol diphosphatase: ADPRM (133232099); ADP-ribose diphosphatase / 8-oxo-dGDP phosphatase / ADP-D-ribose pyrophosphorylase: NUDT5 (133258949); ADP-ribose diphosphatase: NUDT9 (133249820).
- P1,P4-Bis(5'-guanosyl) tetraphosphate <=> GTP. P1,P4-Bis(5'-guanosyl) tetraphosphate + H2O <=> GTP + GMP (R01232, EC 3.6.1.17). Catalysed by bis(5'-nucleosidyl)-tetraphosphatase: NUDT2.
- 2-Oxosuccinamate <=> Oxaloacetate. 2-Oxosuccinamate + H2O <=> Oxaloacetate + Ammonia (R00348, EC 3.5.1.3). Catalysed by omega-amidase: NIT2.
- Acyl-[acyl-carrier protein] <=> trans-2,3-Dehydroacyl-[acyl-carrier protein]. Acyl-[acyl-carrier protein] + NADP+ <=> trans-2,3-Dehydroacyl-[acyl-carrier protein] + NADPH + H+ (R01404, EC 1.3.1.-). Catalysed by fatty acid synthase, animal type: FASN; mitochondrial enoyl-[acyl-carrier protein] reductase / trans-2-enoyl-CoA reductase: MECR.
- D-Xylose <=> D-Xylonolactone. D-Xylose + NADP+ <=> D-Xylonolactone + NADPH + H+ (R01430, EC 1.1.1.179). Catalysed by dihydrodiol dehydrogenase / D-xylose 1-dehydrogenase (NADP): DHDH (133230908).
- Cob(I)alamin <=> Cobamide coenzyme. ATP + Cob(I)alamin <=> Triphosphate + Cobamide coenzyme (R01492, EC 2.5.1.17). Catalysed by cob(I)alamin adenosyltransferase: MMAB.
- Deoxycytidine <=> dCMP. dCMP + H2O <=> Deoxycytidine + Orthophosphate (R01664, EC 3.1.3.5, 3.1.3.89). Catalysed by 5'-nucleotidase: NT5M, NT5C, NT5C2, NT5C1A, NT5DC4, NT5C1B; 5'-deoxynucleotidase: HDDC2.
- Deoxycytidine <=> dCMP. ATP + Deoxycytidine <=> ADP + dCMP (R01666, EC 2.7.1.74). Catalysed by deoxycitidine/deoxyadenosine/deoxyguanosine kinase: DCK.
- Butanoic acid <=> Butanoyl-CoA. ATP + Butanoic acid + CoA <=> AMP + Diphosphate + Butanoyl-CoA (R01176, EC 6.2.1.2). Catalysed by medium-chain acyl-CoA synthetase: ACSM5 (133238341), 133238342, ACSM3 (133238348), ACSM4 (133238354); medium-chain acyl-CoA ligase / lipoate-activating enzyme: ACSM1 (133238343).
- Pyridoxal <=> 4-Pyridoxate. Pyridoxal + Oxygen + H2O <=> 4-Pyridoxate + Hydrogen peroxide (R01709, EC 1.2.3.1). Catalysed by aldehyde oxidase: AOX1, 133226993.
- Pyridoxal <=> Pyridoxamine. Pyridoxamine + H2O + Oxygen <=> Pyridoxal + Ammonia + Hydrogen peroxide (R01710, EC 1.4.3.5). Catalysed by pyridoxamine 5'-phosphate oxidase: PNPO.
- Pyridoxal <=> Pyridoxine. Pyridoxine + Oxygen <=> Pyridoxal + Hydrogen peroxide (R01711, EC 1.4.3.5). Catalysed by pyridoxamine 5'-phosphate oxidase: PNPO.
- (R)-S-Lactoylglutathione <=> (R)-Lactate. (R)-S-Lactoylglutathione + H2O <=> Glutathione + (R)-Lactate (R01736, EC 3.1.2.6). Catalysed by hydroxyacylglutathione hydrolase: HAGH (133238086).
- Sedoheptulose <=> Sedoheptulose 7-phosphate. ATP + Sedoheptulose <=> ADP + Sedoheptulose 7-phosphate (R01844, EC 2.7.1.14). Catalysed by sedoheptulokinase: SHPK (133231950).
- D-Glucosamine <=> D-Glucosamine 6-phosphate. ATP + D-Glucosamine <=> ADP + D-Glucosamine 6-phosphate (R01961, EC 2.7.1.1). Catalysed by hexokinase: HK1, HKDC1, HK3, HK2.
- Imidazole-4-acetaldehyde <=> Imidazole-4-acetate. Imidazole-4-acetaldehyde + NAD+ + H2O <=> Imidazole-4-acetate + NADH + H+ (R04065, EC 1.2.1.3). Catalysed by aldehyde dehydrogenase (NAD+): ALDH3A2; aldehyde dehydrogenase family 9 member A1: ALDH9A1.
- N-Methylhistamine <=> Methylimidazole acetaldehyde. N-Methylhistamine + H2O + Oxygen <=> Methylimidazole acetaldehyde + Ammonia + Hydrogen peroxide (R04674, EC 1.4.3.4). Catalysed by monoamine oxidase: MAOB, MAOA.
- Methylimidazole acetaldehyde <=> Methylimidazoleacetic acid. Methylimidazole acetaldehyde + NAD+ + H2O <=> Methylimidazoleacetic acid + NADH + H+ (R04996, EC 1.2.1.5). Catalysed by aldehyde dehydrogenase (NAD(P)+): ALDH3A1, 133241547, ALDH3B1.
- 5alpha-Pregnane-3,20-dione <=> Progesterone. 5alpha-Pregnane-3,20-dione + NADP+ <=> Progesterone + NADPH + H+ (R02208, EC 1.3.1.22). Catalysed by 3-oxo-5-alpha-steroid 4-dehydrogenase 2: SRD5A2; 3-oxo-5-alpha-steroid 4-dehydrogenase 3 / polyprenol reductase: SRD5A3.
- Prostaglandin H2 <=> Prostaglandin G2. Prostaglandin H2 + Acceptor + H2O <=> Prostaglandin G2 + Reduced acceptor (R00073, EC 1.14.99.1). Catalysed by prostaglandin-endoperoxide synthase 1: PTGS1 (133257503); prostaglandin-endoperoxide synthase 2: PTGS2 (133228103).
- Prostaglandin G2 <=> Arachidonate. Arachidonate + 2 Oxygen <=> Prostaglandin G2 (R01590, EC 1.14.99.1). Catalysed by prostaglandin-endoperoxide synthase 1: PTGS1; prostaglandin-endoperoxide synthase 2: PTGS2.
- Arachidonate <=> Phosphatidylcholine. Phosphatidylcholine + H2O <=> 1-Acyl-sn-glycero-3-phosphocholine + Arachidonate (R01317, EC 3.1.1.4). Catalysed by secretory phospholipase A2: 133234317; phospholipase B1, membrane-associated: PLB1; cytosolic phospholipase A2: PLA2G4A, PLA2G4B, PLA2G4E, PLA2G4D, PLA2G4F; calcium-independent phospholipase A2: PLA2G6.
- Arachidonate <=> 12(S)-HPETE. Arachidonate + Oxygen <=> 12(S)-HPETE (R01596, EC 1.13.11.31). Catalysed by arachidonate 12-lipoxygenase: ALOX12 (133232021).
- Arachidonate <=> 12(R)-HPETE. Arachidonate + Oxygen <=> 12(R)-HPETE (R07038, EC 1.13.11.-). Catalysed by arachidonate 12-lipoxygenase (R-type): ALOX12B (133231375).
- 14,15-EET <=> 14,15-DHET. 14,15-EET + H2O <=> 14,15-DHET (R07108, EC 3.3.2.10). Catalysed by soluble epoxide hydrolase / lipid-phosphate phosphatase: EPHX2.
- 11,12-EET <=> 11,12-DHET. 11,12-EET + H2O <=> 11,12-DHET (R07109, EC 3.3.2.10). Catalysed by soluble epoxide hydrolase / lipid-phosphate phosphatase: EPHX2.
- 8,9-EET <=> 8,9-DHET. 8,9-EET + H2O <=> 8,9-DHET (R07110, EC 3.3.2.10). Catalysed by soluble epoxide hydrolase / lipid-phosphate phosphatase: EPHX2.
- 5,6-EET <=> 5,6-DHET. 5,6-EET + H2O <=> 5,6-DHET (R07111, EC 3.3.2.10). Catalysed by soluble epoxide hydrolase / lipid-phosphate phosphatase: EPHX2.
- Arachidonate <=> 8(S)-HPETE. Arachidonate + Oxygen <=> 8(S)-HPETE (R07053, EC 1.13.11.-). Catalysed by arachidonate 15-lipoxygenase (second type) / 8-lipoxygenase (S-type): ALOX15B (133231376).
- Prostaglandin D2 <=> Prostaglandin H2. Prostaglandin H2 <=> Prostaglandin D2 (R02266, EC 5.3.99.2). Catalysed by prostaglandin-H2 D-isomerase / glutathione transferase: HPGDS.
- Thromboxane A2 <=> Prostaglandin H2. Prostaglandin H2 <=> Thromboxane A2 (R02268, EC 5.3.99.5). Catalysed by thromboxane-A synthase: TBXAS1 (133246492).
- Nicotinamide-beta-riboside <=> Nicotinamide D-ribonucleotide. Nicotinamide D-ribonucleotide + H2O <=> Nicotinamide-beta-riboside + Orthophosphate (R02323, EC 3.1.3.5). Catalysed by 5'-nucleotidase: NT5M, NT5C, NT5C2, NT5C1A, NT5DC4, NT5C1B.
- Nicotinamide D-ribonucleotide <=> NAD+. NAD+ + H2O <=> AMP + Nicotinamide D-ribonucleotide (R00103, EC 3.6.1.22, 3.6.1.9). Catalysed by ectonucleotide pyrophosphatase/phosphodiesterase family member 1/3: ENPP3, ENPP1; NAD+ diphosphatase: NUDT13, NUDT12.
- Nicotinamide D-ribonucleotide <=> NAD+. ATP + Nicotinamide D-ribonucleotide <=> Diphosphate + NAD+ (R00137, EC 2.7.7.1, 2.7.7.18). Catalysed by nicotinamide mononucleotide adenylyltransferase: NMNAT1, NMNAT2.
- Nicotinamide D-ribonucleotide <=> Nicotinamide. Nicotinamide D-ribonucleotide + Diphosphate <=> Nicotinamide + 5-Phospho-alpha-D-ribose 1-diphosphate (R01271, EC 2.4.2.12). Catalysed by nicotinamide phosphoribosyltransferase: NAMPT (133246041).
- Nicotinamide-beta-riboside <=> Nicotinamide D-ribonucleotide. ATP + Nicotinamide-beta-riboside <=> ADP + Nicotinamide D-ribonucleotide (R02324, EC 2.7.1.22). Catalysed by nicotinamide/nicotinate riboside kinase: NMRK2, NMRK1.
- Bilirubin <=> Bilirubin beta-diglucuronide. 2 UDP-glucuronate + Bilirubin <=> 2 UDP + Bilirubin beta-diglucuronide (R02389, EC 2.4.1.17). Catalysed by glucuronosyltransferase: 133249635.
- Bilirubin <=> Biliverdin. Bilirubin + NAD+ <=> Biliverdin + NADH + H+ (R02391, EC 1.3.1.24). Catalysed by biliverdin reductase: BLVRA (133246307).
- Bilirubin <=> Biliverdin. Bilirubin + NADP+ <=> Biliverdin + NADPH + H+ (R02393, EC 1.3.1.24). Catalysed by biliverdin reductase: BLVRA.
- Deoxycytidine <=> Deoxyuridine. Deoxycytidine + H2O <=> Deoxyuridine + Ammonia (R02485, EC 3.5.4.5). Catalysed by cytidine deaminase: CDA.
- Deoxyuridine <=> dUMP. ATP + Deoxyuridine <=> ADP + dUMP (R02099, EC 2.7.1.21). Catalysed by thymidine kinase: TK1.
- Deoxyuridine <=> dUMP. dUMP + H2O <=> Deoxyuridine + Orthophosphate (R02102, EC 3.1.3.5, 3.1.3.89). Catalysed by 5'-nucleotidase: NT5M, NT5C, NT5C2, NT5C1A, NT5DC4, NT5C1B; 5'-deoxynucleotidase: HDDC2.
- Deoxyuridine <=> Uracil. Deoxyuridine + Orthophosphate <=> Uracil + 2-Deoxy-D-ribose 1-phosphate (R02484, EC 2.4.2.3). Catalysed by uridine phosphorylase: UPP1, UPP2.
- (R)-Lactaldehyde <=> Methylglyoxal. (R)-Lactaldehyde + NAD+ <=> Methylglyoxal + NADH + H+ (R02527, EC 1.1.1.79). Catalysed by glyoxylate/hydroxypyruvate reductase: 133227539, GRHPR.
- (R)-S-Lactoylglutathione <=> Methylglyoxal. (R)-S-Lactoylglutathione <=> Glutathione + Methylglyoxal (R02530, EC 4.4.1.5). Catalysed by lactoylglutathione lyase: GLO1 (133236851), 133250304.
- N-Trimethyl-2-aminoethylphosphonate <=> CMP-N-trimethyl-2-aminoethylphosphonate. CTP + N-Trimethyl-2-aminoethylphosphonate <=> Diphosphate + CMP-N-trimethyl-2-aminoethylphosphonate (R02590, EC 2.7.7.15). Catalysed by choline-phosphate cytidylyltransferase: PCYT1B, PCYT1A.
- CMP-N-trimethyl-2-aminoethylphosphonate <=> Diacylglyceryl-N-trimethyl-2-aminoethylphosphonate. CMP-N-trimethyl-2-aminoethylphosphonate + 1,2-Diacyl-sn-glycerol <=> CMP + Diacylglyceryl-N-trimethyl-2-aminoethylphosphonate (R04922, EC 2.7.8.2). Catalysed by choline/ethanolamine phosphotransferase: CEPT1.
- beta-D-Fructose 2,6-bisphosphate <=> beta-D-Fructose 6-phosphate. beta-D-Fructose 2,6-bisphosphate + H2O <=> beta-D-Fructose 6-phosphate + Orthophosphate (R02731, EC 3.1.3.46). Catalysed by 6-phosphofructo-2-kinase / fructose-2,6-biphosphatase 3: PFKFB3 (133258979); fructose-2,6-bisphosphatase: TIGAR (133248288).
- 2-Deoxy-D-ribose 5-phosphate <=> Deoxyribose. 2-Deoxy-D-ribose 5-phosphate + ADP <=> Deoxyribose + ATP (R02750, EC 2.7.1.15). Catalysed by ribokinase: RBKS.
- (3R)-3-Hydroxyacyl-[acyl-carrier protein] <=> trans-2,3-Dehydroacyl-[acyl-carrier protein]. (3R)-3-Hydroxyacyl-[acyl-carrier protein] <=> trans-2,3-Dehydroacyl-[acyl-carrier protein] + H2O (R10208, EC 4.2.1.-). Catalysed by 3-hydroxyacyl-thioester dehydratase, animal type: HTD2.
- P1,P4-Bis(5'-xanthosyl) tetraphosphate <=> XTP. P1,P4-Bis(5'-xanthosyl) tetraphosphate + H2O <=> XTP + Xanthosine 5'-phosphate (R02805, EC 3.6.1.17). Catalysed by bis(5'-nucleosidyl)-tetraphosphatase: NUDT2.
- 5-Hydroxyindoleacetaldehyde <=> Serotonin. Serotonin + H2O + Oxygen <=> 5-Hydroxyindoleacetaldehyde + Ammonia + Hydrogen peroxide (R02908, EC 1.4.3.4). Catalysed by monoamine oxidase: MAOB, MAOA.
- Pantetheine <=> Pantetheine 4'-phosphate. ATP + Pantetheine <=> ADP + Pantetheine 4'-phosphate (R02971, EC 2.7.1.33). Catalysed by type II pantothenate kinase: PANK3, PANK1, PANK2.
- Pantetheine <=> Pantothenate. Pantetheine + H2O <=> Pantothenate + Cysteamine (R02973, EC 3.5.1.92). Catalysed by pantetheine hydrolase: VNN2 (133254031), VNN1 (133254032).
- Leukotriene B4 <=> Leukotriene A4. Leukotriene A4 + H2O <=> Leukotriene B4 (R03057, EC 3.3.2.6). Catalysed by leukotriene-A4 hydrolase: LTA4H (133247763).
- Leukotriene A4 <=> 5(S)-HPETE. 5(S)-HPETE <=> Leukotriene A4 + H2O (R03058, EC 1.13.11.34). Catalysed by arachidonate 5-lipoxygenase: ALOX5 (133240601).
- 5(S)-HPETE <=> Arachidonate. Arachidonate + Oxygen <=> 5(S)-HPETE (R01595, EC 1.13.11.34). Catalysed by arachidonate 5-lipoxygenase: ALOX5.
- 4-Trimethylammoniobutanal <=> 4-Trimethylammoniobutanoate. 4-Trimethylammoniobutanal + NAD+ + H2O <=> 4-Trimethylammoniobutanoate + NADH + H+ (R03283, EC 1.2.1.3, 1.2.1.47). Catalysed by aldehyde dehydrogenase (NAD+): ALDH3A2; aldehyde dehydrogenase family 9 member A1: ALDH9A1.
- D-myo-Inositol 1,3-bisphosphate <=> Inositol 1-phosphate. D-myo-Inositol 1,3-bisphosphate + H2O <=> Inositol 1-phosphate + Orthophosphate (R03330, EC 3.1.3.64). Catalysed by myotubularin: MTM1.
- Protein lysine <=> Procollagen 5-hydroxy-L-lysine. Protein lysine + 2-Oxoglutarate + Oxygen <=> Procollagen 5-hydroxy-L-lysine + Succinate + CO2 (R03376, EC 1.14.11.4). Catalysed by procollagen-lysine,2-oxoglutarate 5-dioxygenase 2: PLOD2 (133249187); lysyl hydroxylase/galactosyltransferase/glucosyltransferase: PLOD3 (133238661).
- Procollagen 5-hydroxy-L-lysine <=> 5-(D-Galactosyloxy)-L-lysine-procollagen. UDP-alpha-D-galactose + Procollagen 5-hydroxy-L-lysine <=> UDP + 5-(D-Galactosyloxy)-L-lysine-procollagen (R03380, EC 2.4.1.50). Catalysed by collagen beta-1,O-galactosyltransferase: COLGALT2 (133228087), COLGALT1 (133250415); lysyl hydroxylase/galactosyltransferase/glucosyltransferase: PLOD3.
- L-Hydroxylysine <=> 5-Phosphooxy-L-lysine. GTP + L-Hydroxylysine <=> GDP + 5-Phosphooxy-L-lysine (R03378, EC 2.7.1.81). Catalysed by hydroxylysine kinase: HYKK (133234321).
- 1-(1-Alkenyl)-sn-glycero-3-phosphoethanolamine <=> sn-Glycero-3-phosphoethanolamine. 1-(1-Alkenyl)-sn-glycero-3-phosphoethanolamine + H2O <=> Aldehyde + sn-Glycero-3-phosphoethanolamine (R03415, EC 3.3.2.2). Catalysed by alkenylglycerophosphocholine hydrolase: TMEM86B (133231088), TMEM86A (133241122).
- N6,N6,N6-Trimethyl-L-lysine <=> (3S)-3-Hydroxy-N6,N6,N6-trimethyl-L-lysine. N6,N6,N6-Trimethyl-L-lysine + 2-Oxoglutarate + Oxygen <=> (3S)-3-Hydroxy-N6,N6,N6-trimethyl-L-lysine + Succinate + CO2 (R03451, EC 1.14.11.8). Catalysed by trimethyllysine dioxygenase: TMLHE (133242749).
- 1D-myo-Inositol 3,4,5,6-tetrakisphosphate <=> 1D-myo-Inositol 1,3,4,5,6-pentakisphosphate. ATP + 1D-myo-Inositol 3,4,5,6-tetrakisphosphate <=> ADP + 1D-myo-Inositol 1,3,4,5,6-pentakisphosphate (R03479, EC 2.7.1.134). Catalysed by inositol-1,3,4-trisphosphate 5/6-kinase / inositol-tetrakisphosphate 1-kinase: ITPK1.
- Phylloquinone <=> Vitamin K1 epoxide. Phylloquinone + Oxidized dithiothreitol + H2O <=> Vitamin K1 epoxide + Dithiothreitol (R03511, EC 1.17.4.4). Catalysed by vitamin-K-epoxide reductase (warfarin-sensitive): VKORC1 (133238525).
- Vitamin K1 epoxide <=> Phylloquinol. Gla protein + Vitamin K1 epoxide + H2O <=> Gla protein precursor + Phylloquinol + CO2 + Oxygen (R05144, EC 4.1.1.90). Catalysed by vitamin K-dependent gamma-carboxylase: GGCX (133257144).
- 2-Hydroxyglutarate <=> 2-Oxoglutarate. 2-Hydroxyglutarate + FAD <=> 2-Oxoglutarate + FADH2 (R03534, EC 1.1.99.2). Catalysed by 2-hydroxyglutarate dehydrogenase: L2HGDH (133255263).
- Carbamate <=> Carbamoyl phosphate. ATP + Carbamate <=> ADP + Carbamoyl phosphate (R01395, EC 6.3.5.5). Catalysed by carbamoyl-phosphate synthase / aspartate carbamoyltransferase / dihydroorotase: CAD.
- L-Selenocysteine <=> L-Alanine + Hydrogen selenide. L-Selenocysteine + Reduced acceptor <=> Hydrogen selenide + L-Alanine + Acceptor (R03599, EC 4.4.1.16). Catalysed by selenocysteine lyase: SCLY (133244947).
- Hydrogen selenide <=> Selenophosphoric acid. ATP + Hydrogen selenide + H2O <=> AMP + Selenophosphoric acid + Orthophosphate (R03595, EC 2.7.9.3). Catalysed by selenide, water dikinase: SEPHS2 (133238484), SEPHS1 (133259073).
- Selenophosphoric acid <=> L-Selenocysteinyl-tRNA(Sec). O-Phosphoseryl-tRNA(Sec) + Selenophosphoric acid + H2O <=> L-Selenocysteinyl-tRNA(Sec) + 2 Orthophosphate (R08224, EC 2.9.1.2). Catalysed by O-phospho-L-seryl-tRNASec:L-selenocysteinyl-tRNA synthase: SEPSECS (133249412).
- (9Z,11E)-(13S)-13-Hydroperoxyoctadeca-9,11-dienoic acid <=> Linoleate. Linoleate + Oxygen <=> (9Z,11E)-(13S)-13-Hydroperoxyoctadeca-9,11-dienoic acid (R03626, EC 1.13.11.33). Catalysed by arachidonate 15-lipoxygenase: 133232022.
- Linoleate <=> Phosphatidylcholine. Phosphatidylcholine + H2O <=> 1-Acyl-sn-glycero-3-phosphocholine + Linoleate (R07064, EC 3.1.1.4). Catalysed by secretory phospholipase A2: 133234317; phospholipase B1, membrane-associated: PLB1; cytosolic phospholipase A2: PLA2G4A, PLA2G4B, PLA2G4E, PLA2G4D, PLA2G4F; calcium-independent phospholipase A2: PLA2G6.
- Glutaminyl-tRNA <=> L-Glutamine. ATP + L-Glutamine + tRNA(Gln) <=> AMP + Diphosphate + Glutaminyl-tRNA (R03652, EC 6.1.1.18). Catalysed by glutaminyl-tRNA synthetase: QARS1 (133235730).
- L-Dopachrome <=> 5,6-Dihydroxyindole-2-carboxylate (R03673, EC 5.3.3.12). Catalysed by dopachrome tautomerase: DCT (133258527).
- 5,6-Dihydroxyindole-2-carboxylate <=> 5,6-Indolequinone-2-carboxylic acid. 2 5,6-Dihydroxyindole-2-carboxylate + Oxygen <=> 2 5,6-Indolequinone-2-carboxylic acid + 2 H2O (R08965, EC 1.14.18.-). Catalysed by tyrosinase-related protein 1: TYRP1 (133252594).
- Aminoacetone <=> Methylglyoxal. Aminoacetone + H2O + Oxygen <=> Methylglyoxal + Ammonia + Hydrogen peroxide (R02529, EC 1.4.3.4). Catalysed by monoamine oxidase: MAOB, MAOA.
- Linoleoyl-CoA <=> gamma-Linolenoyl-CoA. Linoleoyl-CoA + 2 Ferrocytochrome b5 + Oxygen + 2 H+ <=> gamma-Linolenoyl-CoA + 2 Ferricytochrome b5 + 2 H2O (R03814, EC 1.14.19.3). Catalysed by acyl-CoA 6-desaturase (Delta-6 desaturase): FADS2 (133241298).
- Phylloquinone <=> Phylloquinol. Phylloquinone + NADH + H+ <=> Phylloquinol + NAD+ (R03816, EC 1.6.5.2). Catalysed by NAD(P)H dehydrogenase (quinone): NQO1.
- Tryparedoxin <=> Tryparedoxin disulfide. 2'-Deoxyribonucleoside diphosphate + Tryparedoxin disulfide + H2O <=> Ribonucleoside diphosphate + Tryparedoxin (R08363, EC 1.17.4.1). Catalysed by ribonucleoside-diphosphate reductase subunit M1: RRM1; ribonucleoside-diphosphate reductase subunit M2: RRM2, RRM2B.
- Protein lysine <=> Protein N6-methyl-L-lysine. Protein lysine + S-Adenosyl-L-methionine <=> Protein N6-methyl-L-lysine + S-Adenosyl-L-homocysteine (R03875, EC 2.1.1.354, 2.1.1.355, 2.1.1.356, 2.1.1.357, 2.1.1.360, 2.1.1.361, 2.1.1.364, 2.1.1.367). Catalysed by [histone H3]-lysine9 N-methyltransferase (ecotropic virus integration site 1 protein): MECOM (133247546); [histone H3]-lysine4 N-trimethyltransferase MLL1: KMT2A (133261808); [histone H3]-lysine4 N-trimethyltransferase MLL5: KMT2E (133246024); [histone H3]-lysine4 N-trimethyltransferase SETD1: SETD1B (133228812), SETD1A (133238513); [histone H3]-lysine36 N-dimethyltransferase NSD2: NSD2 (133249938); [histone H3]-lysine79 N-trimethyltransferase: DOT1L (133250934); [histone H3]-lysine27 N-trimethyltransferase EZH2: EZH2 (133246599); [histone H3]-lysine4 N-methyltransferase: SETD7 (133228581); [histone H3]-lysine9 N-trimethyltransferase PRDM2: PRDM2 (133227995); [histone H3]-lysine36 N-dimethyltransferase SETMAR: 133235193; [histone H3]-lysine4 N-trimethyltransferase MLL4: KMT2B (133230501); [histone H3]-lysine36 N-dimethyltransferase NSD1: NSD1 (133251071); [histone H3]-lysine27 N-trimethyltransferase EZH1: EZH1 (133232458); [histone H4]-lysine20 N-methyltransferase PRDM6: PRDM6 (133251009); [histone H3]-lysine9 N-methyltransferase: PRDM16 (133227900).
- Protein N6-methyl-L-lysine <=> Protein N6,N6-dimethyl-L-lysine. S-Adenosyl-L-methionine + Protein N6-methyl-L-lysine <=> S-Adenosyl-L-homocysteine + Protein N6,N6-dimethyl-L-lysine (R04866, EC 2.1.1.354, 2.1.1.355, 2.1.1.356, 2.1.1.357, 2.1.1.360). Catalysed by [histone H3]-lysine4 N-trimethyltransferase MLL1: KMT2A; [histone H3]-lysine4 N-trimethyltransferase MLL5: KMT2E; [histone H3]-lysine4 N-trimethyltransferase SETD1: SETD1B, SETD1A; [histone H3]-lysine36 N-dimethyltransferase NSD2: NSD2; [histone H3]-lysine79 N-trimethyltransferase: DOT1L; [histone H3]-lysine27 N-trimethyltransferase EZH2: EZH2; [histone H3]-lysine9 N-trimethyltransferase PRDM2: PRDM2; [histone H3]-lysine36 N-dimethyltransferase SETMAR: 133235193; [histone H3]-lysine4 N-trimethyltransferase MLL4: KMT2B; [histone H3]-lysine36 N-dimethyltransferase NSD1: NSD1; [histone H3]-lysine27 N-trimethyltransferase EZH1: EZH1.
- Protein N6,N6-dimethyl-L-lysine <=> Protein N6,N6,N6-trimethyl-L-lysine. S-Adenosyl-L-methionine + Protein N6,N6-dimethyl-L-lysine <=> S-Adenosyl-L-homocysteine + Protein N6,N6,N6-trimethyl-L-lysine (R04867, EC 2.1.1.354, 2.1.1.355, 2.1.1.356, 2.1.1.360). Catalysed by [histone H3]-lysine4 N-trimethyltransferase MLL1: KMT2A; [histone H3]-lysine4 N-trimethyltransferase MLL5: KMT2E; [histone H3]-lysine4 N-trimethyltransferase SETD1: SETD1B, SETD1A; [histone H3]-lysine36 N-dimethyltransferase NSD2: NSD2; [histone H3]-lysine79 N-trimethyltransferase: DOT1L; [histone H3]-lysine27 N-trimethyltransferase EZH2: EZH2; [histone H3]-lysine9 N-trimethyltransferase PRDM2: PRDM2; [histone H3]-lysine4 N-trimethyltransferase MLL4: KMT2B; [histone H3]-lysine36 N-dimethyltransferase NSD1: NSD1; [histone H3]-lysine27 N-trimethyltransferase EZH1: EZH1.
- Glutaminyl-tRNA <=> L-Glutamyl-tRNA(Gln). Glutaminyl-tRNA + L-Glutamate + Orthophosphate + ADP <=> L-Glutamyl-tRNA(Gln) + L-Glutamine + ATP + H2O (R03905, EC 6.3.5.7). Catalysed by aspartyl-tRNA(Asn)/glutamyl-tRNA(Gln) amidotransferase subunit B: GATB (133228518); aspartyl-tRNA(Asn)/glutamyl-tRNA(Gln) amidotransferase subunit C: GATC (133228943).
- Chondroitin <=> Dermatan (R04104, EC 5.1.3.19). Catalysed by chondroitin-glucuronate 5-epimerase: DSEL (133237479), DSE (133253809).
- 3-Hydroxyisovaleryl-CoA <=> 3-Methylcrotonyl-CoA. 3-Hydroxyisovaleryl-CoA <=> 3-Methylcrotonyl-CoA + H2O (R04137, EC 4.2.1.17). Catalysed by enoyl-CoA hydratase / 3-hydroxyacyl-CoA dehydrogenase / 3,2-trans-enoyl-CoA isomerase: EHHADH; enoyl-CoA hydratase / long-chain 3-hydroxyacyl-CoA dehydrogenase: HADHA.
- 2-Acyl-1-alkyl-sn-glycero-3-phosphate <=> 1-Alkyl-2-acylglycerol. 2-Acyl-1-alkyl-sn-glycero-3-phosphate + H2O <=> 1-Alkyl-2-acylglycerol + Orthophosphate (R04162, EC 3.1.3.4). Catalysed by phospholipid phosphatase: PLPP1, PLPP3, PLPP2.
